Path2Models BMID000000141084: Butirosin and neomycin biosynthesis
Organism: Stackebrandtia nassauensis (strain DSM 44728 / NRRL B-16338 / NBRC 102104 / LLR-40K-21)
3 reactions and 9 genes.
The model assigns no subsystems; reactions are grouped by the KEGG pathway of their KEGG reaction, so a group may be only a fragment of its pathway. Arrows are two-way because the pipeline did not curate directions.

1. ATP:D-glucose 6-phosphotransferase (MNXR2720_i), EC 2.7.1.1, 2.7.1.2
   H(+) + beta-D-glucose 6-phosphate(2-) + ADP ⇌ ATP + D-glucopyranose  (intracellular)
   Genes: Snas_4866 or Snas_6210

2. FMNH2:NADP+ oxidoreductase (MNXR55424_i), EC 1.5.1.-, 1.5.1.29, 1.5.1.38, 1.5.1.39
   2 H(+) + flavin mononucleotide + NADPH ⇌ FMNH2 + NADP(+)  (intracellular)
   Genes: MetaCyc_GHHC_15_MONOMER or MetaCyc_GHHC_1956_MONOMER or MetaCyc_GHHC_3825_MONOMER

3. FMNH2:NAD+ oxidoreductase (MNXR55427_i), EC 1.5.1.-, 1.5.1.29, 1.5.1.39, 1.5.1.41, 1.5.1.42
   2 H(+) + NADH(2-) + flavin mononucleotide ⇌ FMNH2 + NAD(+)  (intracellular)
   Genes: MetaCyc_GHHC_303_MONOMER or MetaCyc_GHHC_1281_MONOMER or MetaCyc_GHHC_4421_MONOMER or MetaCyc_GHHC_5007_MONOMER

Genes: Snas_4866, Snas_6210, MetaCyc_GHHC_15_MONOMER, MetaCyc_GHHC_1956_MONOMER, MetaCyc_GHHC_3825_MONOMER, MetaCyc_GHHC_303_MONOMER, MetaCyc_GHHC_1281_MONOMER, MetaCyc_GHHC_4421_MONOMER, MetaCyc_GHHC_5007_MONOMER